One subsystem of Path2Models BMID000000141931, a genome-scale metabolic model of Gallionella capsiferriformans (strain ES-2): 3 reactions and 6 genes.
The model assigns no subsystems; reactions are grouped by the KEGG pathway of their KEGG reaction, so a group may be only a fragment of its pathway. Arrows are two-way because the pipeline did not curate directions.

reaction | equation | compartment | EC | gene rule | PMID
D-Ribulose-5-phosphate 3-epimerase | D-xylulose 5-phosphate(2-) <-> D-ribulose 5-phosphate(2-) | intracellular | 5.1.3.1 | Galf_2701 or MetaCyc_GHXI_2761_MONOMER | -
UTP:alpha-D-glucose-1-phosphate uridylyltransferase | H(+) + diphosphate(3-) + UDP-D-glucose(2-) <-> H(+) + UTP (3-) + alpha-D-glucose 1-phosphate(2-) | intracellular | 2.7.7.9 | Galf_1200 or MetaCyc_GHXI_1234_MONOMER | -
UDP-glucose:NAD+ 6-oxidoreductase | H2O + UDP-D-glucose(2-) + 2 NAD(+) <-> 3 H(+) + 2 NADH(2-) + UDP-alpha-D-glucuronate(3-) | intracellular | 1.1.1.22 | Galf_1166 or MetaCyc_GHXI_1199_MONOMER | -

Genes: Galf_2701, MetaCyc_GHXI_2761_MONOMER, Galf_1200, MetaCyc_GHXI_1234_MONOMER, Galf_1166, MetaCyc_GHXI_1199_MONOMER

Subsystem: Pentose and glucuronate interconversions